# Biosynthesis of various plant secondary metabolites - Mycobacterium tuberculosis RGTB327
KEGG pathway mtg00999
Organism: Mycobacterium tuberculosis RGTB327 (Prokaryotes > Bacteria > Actinomycetota > Mycobacterium)
Projected from a reference pathway through KEGG orthologs, so not all of it need apply to this organism.
Class: Metabolism > Biosynthesis of other secondary metabolites

## Reactions
- L-Methionine => S-Adenosyl-L-methionine. Orthophosphate + Diphosphate + S-Adenosyl-L-methionine <=> ATP + L-Methionine + H2O (R00177, EC 2.5.1.6). Catalysed by S-adenosylmethionine synthetase: MRGA327_08720.
- cis-beta-D-Glucosyl-2-hydroxycinnamate => cis-2-Hydroxycinnamate. cis-beta-D-Glucosyl-2-hydroxycinnamate + H2O <=> cis-2-Hydroxycinnamate + D-Glucose (R04998, EC 3.2.1.21). Catalysed by beta-glucosidase: MRGA327_01185.
